One subsystem of AGORA2 Campylobacter jejuni subsp jejuni LMG 23223, a genome-scale metabolic model of Campylobacter jejuni subsp jejuni LMG 23223, version 2.01: 19 reactions and 19 genes.

reaction | equation | compartment | EC | gene rule | PMID
alcohol dehydrogenase (ethanol) | Ethanol + Nicotinamide adenine dinucleotide <=> Acetaldehyde + proton + Nicotinamide adenine dinucleotide - reduced | cytosol | 1.1.1.1, 1.1.1.71 | (CJE104_RS00525 or WP_002872958.1) or (CJE104_RS00525 or WP_002872958.1) | -
Aldehyde Dehydrogenase (Acetaldehyde, NAD) | Acetaldehyde + Water + Nicotinamide adenine dinucleotide => Acetate + 2 proton + Nicotinamide adenine dinucleotide - reduced | cytosol | 1.2.1.3, 1.2.1.5 | WP_002872872.1 | -
Enolase | D-Glycerate 2-phosphate <=> Water + Phosphoenolpyruvate | cytosol | 4.2.1.11 | 889241.3.153_3.peg | -
Pyruvate Kinase | ADP + proton + Phosphoenolpyruvate => ATP + Pyruvate | cytosol | 2.7.1.40 | 889241.3.685_36.peg | -
L-Lactate Dehydrogenase | L-lactate + Nicotinamide adenine dinucleotide <=> proton + Nicotinamide adenine dinucleotide - reduced + Pyruvate | cytosol | 1.1.1.27 | (WP_002872767.1 or CJE104_RS03040) or (WP_002872767.1 or CJE104_RS03040) | -
phosphoenolpyruvate synthase | ATP + Water + Pyruvate => AMP + 2 proton + Phosphoenolpyruvate + hydrogenphosphate | cytosol | 2.7.9.2 | CJE104_RS03310 | -
Fructose-Bisphosphate Aldolase | D-Fructose 1,6-bisphosphate <=> Dihydroxyacetone phosphate + Glyceraldehyde 3-phosphate | cytosol | 4.1.2.13 | 889241.3.754_5.peg | -
Triose-Phosphate Isomerase | Dihydroxyacetone phosphate <=> Glyceraldehyde 3-phosphate | cytosol | 5.3.1.1 | 889241.3.977_45.peg | -
Glyceraldehyde-3-Phosphate Dehydrogenase | Glyceraldehyde 3-phosphate + Nicotinamide adenine dinucleotide + hydrogenphosphate <=> 3-Phospho-D-glyceroyl phosphate + proton + Nicotinamide adenine dinucleotide - reduced | cytosol | 1.2.1.12, 1.2.1.59 | 889241.3.979_11.peg | -
Diphosphoglyceromutase | 3-Phospho-D-glyceroyl phosphate <=> 2,3-bisphosphonato-D-glycerate(5-) + proton | cytosol | 5.4.2.4 | CJE104_RS03365 | -
D-Glyceraldehyde-3-phosphate:NADP+ oxidoreductase(phosphorylating) | Glyceraldehyde 3-phosphate + Nicotinamide adenine dinucleotide phosphate + hydrogenphosphate <=> 3-Phospho-D-glyceroyl phosphate + proton + Nicotinamide adenine dinucleotide phosphate - reduced | cytosol | 1.2.1.13, 1.2.1.59 | 889241.3.1300_12.peg | -
Phosphoglycerate Kinase | 3-Phospho-D-glycerate + ATP <=> 3-Phospho-D-glyceroyl phosphate + ADP | cytosol | 2.7.2.3 | 889241.3.978_30.peg | -
Fructose-Bisphosphatase | D-Fructose 1,6-bisphosphate + Water => D-Fructose 6-phosphate + hydrogenphosphate | cytosol | 3.1.3.11 | 889241.3.1251_8.peg | -
beta-D-Glucose 6-phosphate ketol-isomerase | beta-D-glucose 6-phosphate <=> D-Fructose 6-phosphate | cytosol | 5.3.1.9 | CJE104_RS01310 or WP_002855859.1 | -
Glucose-6-Phosphate Isomerase | D-Glucose 6-phosphate <=> D-Fructose 6-phosphate | cytosol | 5.3.1.9 | 889241.3.1479_27.peg | -
Phosphoglycerate Mutase | D-Glycerate 2-phosphate <=> 3-Phospho-D-glycerate | cytosol | 5.4.2.1, 5.4.2.11, 5.4.2.12 | 889241.3.1358_34.peg | -
Phosphoglucomutase | D-Glucose 1-phosphate <=> D-Glucose 6-phosphate | cytosol | 5.4.2.2, 5.4.2.5, 5.4.2.8 | CJE104_RS03365 | -
alpha-D-Glucose 6-phosphate ketol-isomerase | D-Glucose 6-phosphate <=> beta-D-glucose 6-phosphate | cytosol | 5.3.1.9 | WP_002855859.1 or CJE104_RS01310 | -
D-Glyceraldehyde:NAD+ Oxidoreductase Ec:1.2.1.3 | D-Glyceraldehyde + Water + Nicotinamide adenine dinucleotide <=> D-glycerate + 2 proton + Nicotinamide adenine dinucleotide - reduced | cytosol | 1.2.1.3 | WP_002872872.1 | -

Genes: CJE104_RS00525, WP_002872958.1, WP_002872872.1, CJE104_RS03365, 889241.3.153_3.peg, 889241.3.754_5.peg, 889241.3.1251_8.peg, WP_002855859.1, CJE104_RS01310, 889241.3.979_11.peg, 889241.3.1300_12.peg, WP_002872767.1, CJE104_RS03040, 889241.3.1479_27.peg, 889241.3.978_30.peg, 889241.3.1358_34.peg, CJE104_RS03310, 889241.3.685_36.peg, 889241.3.977_45.peg

Subsystem: Glycolysis/gluconeogenesis